Cecum.out.p_ctg.gfa.seq.fa.len.linear.fa.bin.852 (ParkinsonLab/ChickenGIT_modeling): PWY-8440
Organism: an organism or community that the file does not name
11 reactions and 2 genes.

- Phosphate + Adenosine <=> Adenine + Ribose 1-phosphate in the cytosol. Adenosine:phosphate alpha-D-ribosyltransferase (EC 2.4.2.1), encoded by sequence_4_227075_227779.
- Phosphate + Deoxyadenosine <=> Adenine + deoxyribose-1-phosphate in the cytosol. Deoxyadenosine:orthophosphate ribosyltransferase (EC 2.4.2.1), encoded by sequence_4_227075_227779.
- Phosphate + Deoxyguanosine <=> Guanine + deoxyribose-1-phosphate in the cytosol. Deoxyguanosine:orthophosphate ribosyltransferase (EC 2.4.2.2, 2.4.2.4), encoded by sequence_4_187605_188801 or sequence_4_227075_227779.
- Phosphate + Guanosine <=> Ribose 1-phosphate + Guanine in the cytosol. guanosine:phosphate alpha-D-ribosyltransferase (EC 2.4.2.1), encoded by sequence_4_227075_227779.
- Phosphate + Inosine <=> Ribose 1-phosphate + HYXN in the cytosol. inosine:phosphate alpha-D-ribosyltransferase (EC 2.4.2.1), encoded by sequence_4_227075_227779.
- Phosphate + Deoxyinosine <=> HYXN + deoxyribose-1-phosphate in the cytosol. Deoxyinosine:orthophosphate ribosyltransferase (EC 2.4.2.2, 2.4.2.4), encoded by sequence_4_187605_188801 or sequence_4_227075_227779.
- Phosphate + Deoxyuridine <=> Uracil + deoxyribose-1-phosphate in the cytosol. deoxyuridine:orthophosphate 2-deoxy-D-ribosyltransferase (EC 2.4.2.2, 2.4.2.4), encoded by sequence_4_187605_188801 or sequence_4_227075_227779.
- Phosphate + Nebularine <=> Ribose 1-phosphate + Purine in the cytosol. purine-nucleoside:phosphate ribosyltransferase (EC 2.4.2.1), encoded by sequence_4_227075_227779.
- Phosphate + N-Ribosylnicotinamide => H+ + Ribose 1-phosphate + Nicotinamide in the cytosol. N-Ribosylnicotinamide:orthophosphate ribosyltransferase (EC 2.4.2.1), encoded by sequence_4_227075_227779.
- Phosphate + Nicotinate D-ribonucleoside => H+ + Ribose 1-phosphate + Niacin in the cytosol. Nicotinate D-ribonucleoside:orthophosphate ribosyltransferase (EC 2.4.2.1), encoded by sequence_4_227075_227779.
- Phosphate + Xanthosine => Ribose 1-phosphate + XAN in the cytosol. Xanthosine:orthophosphate ribosyltransferase (EC 2.4.2.1), encoded by sequence_4_227075_227779.

Genes: sequence_4_227075_227779, sequence_4_187605_188801